Heriocheircanceri (maureencarey/paradigm), a genome-scale metabolic model of an organism or community that the file does not name: subsystems with one or two reactions
The model file names no subsystems; reactions are grouped by the subsystem or pathway that their identifiers have in BiGG, VMH, KEGG or MetaCyc, so a group may be only a fragment of its pathway.

Biomass and maintenance functions
1. Nucleoside-triphosphatase (ATP), EC 3.6.4.11, 3.6.3.27, 3.6.4.2, 3.6.3.15, 3.6.4.4, 3.6.3.12, 3.6.3.20, 3.6.4.9, 3.6.3.25, 3.6.3.28, 3.6.3.22, 3.6.3.5, 3.6.3.37, 3.6.3.50, 3.6.3.51, 3.6.3.6, 3.6.3.7, 3.6.4.12, 3.6.3.46, 3.6.4.3, 3.6.4.6, 3.6.3.1, 3.6.3.9, 3.6.3.19, 3.6.3.39, 3.6.3.54, 3.6.4.10, 3.6.1.3, 3.6.4.8, 3.6.3.38, 3.6.3.26, 3.6.3.3, 3.6.3.2, 3.6.3.23, 3.6.3.21, 3.6.3.29, 3.6.3.42, 3.6.3.17, 3.6.3.40, 3.6.3.32, 3.6.3.43, 3.6.3.47, 3.6.3.30, 3.6.3.31, 3.6.3.44, 3.6.3.4, 3.6.1.8, 3.6.3.48, 3.6.3.53, 3.6.4.1, 3.6.3.8, 3.6.4.5, 3.6.3.18, 3.6.3.24, 3.6.1.5, 3.6.3.36, 3.6.3.14, 3.6.3.34, 3.6.3.41, 3.6.3.35, 3.6.4.7, 3.6.3.33, 3.6.3.52, 3.6.4.13, 3.6.3.10, 3.6.3.11, 3.6.3.16, 3.6.1.15, 3.6.3.49
   ATP + H2O → ADP + H+ + Phosphate  (cytosol)
   Genes: A0H76_2157-t39_1-p1 or A0H76_2525-t39_1-p1
2. ATP maintenance requirement, EC 3.6.4.11, 3.6.3.27, 3.6.4.2, 3.6.3.15, 3.6.4.4, 3.6.3.12, 3.6.3.20, 3.6.4.9, 3.6.3.25, 3.6.3.28, 3.6.3.22, 3.6.3.5, 3.6.3.37, 3.6.3.50, 3.6.3.51, 3.6.3.6, 3.6.3.7, 3.6.4.12, 3.6.3.46, 3.6.4.3, 3.6.4.6, 3.6.3.1, 3.6.3.9, 3.6.3.19, 3.6.3.39, 3.6.3.54, 3.6.4.10, 3.6.1.3, 3.6.4.8, 3.6.3.38, 3.6.3.26, 3.6.3.3, 3.6.3.2, 3.6.3.23, 3.6.3.21, 3.6.3.29, 3.6.3.42, 3.6.3.17, 3.6.3.40, 3.6.3.32, 3.6.3.43, 3.6.3.47, 3.6.3.30, 3.6.3.31, 3.6.3.44, 3.6.3.4, 3.6.1.8, 3.6.3.48, 3.6.3.53, 3.6.4.1, 3.6.3.8, 3.6.4.5, 3.6.3.18, 3.6.3.24, 3.6.1.5, 3.6.3.36, 3.6.3.14, 3.6.3.34, 3.6.3.41, 3.6.3.35, 3.6.4.7, 3.6.3.33, 3.6.3.52, 3.6.4.13, 3.6.3.10, 3.6.3.11, 3.6.3.16, 3.6.1.15, 3.6.3.49
   ATP + H2O → ADP + H+ + Phosphate  (cytosol)

Aminosugars metabolism
1. Phosphoacetylglucosamine mutase, EC 5.4.2.3
   N-Acetyl-D-glucosamine 6-phosphate → N-Acetyl-D-glucosamine 1-phosphate  (cytosol)
   Genes: A0H76_196-t39_1-p1

Glutamate metabolism
1. Chitin synthase
   UDP-N-acetyl-D-galactosamine → Chitin monomer + H+ + UDP  (cytosol)
   Genes: A0H76_1517-t39_1-p1

iron metabolism
1. Iron transporter
   Iron [extracellular space] → Iron [periplasm]
   Genes: A0H76_142-t39_1-p1

Nitrogen metabolism
1. Nitrate reductase (NADH), EC 1.7.1.1, 1.7.1.2
   H+ + NADH + Nitrate → H2O + NAD+ + Nitrite  (cytosol)
   Genes: A0H76_1096-t39_1-p1

Lipids
1. Phosphatidate cytidylyltransferase
   0.01 1 2 diacyl sn glycerol 3 phosphate + CTP + H+ → 0.01 CDPdiacylglycerol B subtilis + Diphosphate  (cytosol)
   Genes: A0H76_893-t39_1-p1

Cysteine Metabolism
1. Alanyl aminopeptidase (cys-gly), EC 3.4.13.18, 3.4.11.23, 3.4.13.-, 3.4.11.1, 3.4.11.2
   Cys Gly + H2O → L-Cysteine + Glycine  (cytosol)
   Genes: A0H76_1358-t39_1-p1 or A0H76_2287-t39_1-p1 or A0H76_588-t39_1-p1 or A0H76_675-t39_1-p1
2. Cysteine desulfurase
   L-Cysteine → L-Alanine + Sulfur  (cytosol)
   Genes: A0H76_2287-t39_1-p1

Glycine and Serine Metabolism
1. Glycine C-acetyltransferase, EC 2.3.1.29, 2.3.1.37
   Acetyl-CoA + Glycine → L-2-Amino-3-oxobutanoate + CoA  (cytosol)
   Genes: A0H76_1064-t39_1-p1

Glutathione metabolism
1. Glutathione peridoxase, EC 1.11.1.9
   2 Reduced glutathione + Hydrogen peroxide → Oxidized glutathione + 2 H2O  (cytosol)
   Genes: (A0H76_62-t39_1-p1 and A0H76_62-t39_1-p1) or A0H76_62-t39_1-p1
2. Glutathione hydralase (periplasmic), EC 3.4.19.13
   Reduced glutathione + H2O → Cys Gly + L-Glutamate  (cytosol)

ROS Detoxification
1. Superoxide dismutase, EC 1.15.1.1
   2 H+ + 2 Superoxide anion → Hydrogen peroxide + O2  (cytosol)
   Genes: A0H76_2019-t39_1-p1

Cofactor and Prosthetic Group Metabolism
1. Hydrogen peroxide reductase (thioredoxin), EC 1.11.1.16
   Hydrogen peroxide + Reduced thioredoxin → 2 H2O + Oxidized thioredoxin  (cytosol)
   Genes: A0H76_62-t39_1-p1

Riboflavin metabolism
1. 2 5 diamino 6 ribitylamino 4 3H  pyrimidinone 5  phosphate deaminase
   2 5 diamino 6 ribitylamino 4 3H pyrimidinone 5 phosphate + H2O + H+ → 5-Amino-6-(5'-phosphoribitylamino)uracil + Ammonium  (cytosol)
   Genes: A0H76_1804-t39_1-p1

Cholesterol metabolism
1. Farnesyltranstransferase, EC 2.5.1.29
   Farnesyl diphosphate + Isopentenyl diphosphate → Geranylgeranyl diphosphate + Diphosphate  (cytosol)
   Genes: A0H76_1068-t39_1-p1

Purine and Pyrimidine Biosynthesis
1. Guanylate kinase  GMPdATP, EC 2.7.4.8
   DATP + GMP → DADP + GDP  (cytosol)
   Genes: A0H76_1076-t39_1-p1
2. YUMP synthetase
   Alpha-D-Ribose 5-phosphate + Uracil → H2O + Pseudouridine 5 phosphate C9H11N2O9P  (cytosol)
   Genes: A0H76_2553-t39_1-p1 or A0H76_2808-t39_1-p1

Membrane Metabolism
1. GMT1
   (E,E,E,E,E,E,E,Z,Z) decaprenyl phosphate + GDP-D-mannose → (E,E,E,E,E,E,E,Z,Z) decaprenyl mannose phosphate + GDP  (cytosol)
   Genes: A0H76_2335-t39_1-p1
2. GMT2
   3 GDP-D-mannose + Hexa arabinofuranoside → 3 GDP + 3 H+ + Mannose capped hexa arabinofuranoside  (cytosol)
   Genes: A0H76_2335-t39_1-p1

tRNA Metabolism
1. Aspartyl-tRNA synthetase (Asn), EC 6.1.1.23, 6.1.1.12
   L-Aspartate + ATP + TRNA Asn C10H17O10PR2 → AMP + L-Aspartyl-tRNA(Asn) + Diphosphate  (cytosol)
   Genes: A0H76_308-t39_1-p1

Methylglyoxal Metabolism
1. Hydroxyacylglutathione hydrolase, EC 3.1.2.6
   H2O + (R)-S-Lactoylglutathione → Reduced glutathione + H+ + D-Lactate  (cytosol)
   Genes: A0H76_1134-t39_1-p1

Methionine Metabolism
1. Diphthine synthase, EC 2.1.1.98
   S-Adenosyl-L-methionine + 2 3 Carboxy 3 aminopropyl L histidine → S-Adenosyl-L-homocysteine + 2 3 Carboxy 3 methylammonio propyl L histidine + H+  (cytosol)
   Genes: A0H76_1355-t39_1-p1
2. O succinylhomoserine lyase  H2S, EC 2.5.1.-, 2.5.1.48
   Hydrogen sulfide + O-Succinyl-L-homoserine → L-Homocysteine + Succinate  (cytosol)

Pentose phosphate pathway
1. Glucose 6 phosphate isomerase, EC 5.1.3.15, 5.3.1.9
   D-Glucose 6-phosphate → Beta D glucose 6 phosphate  (cytosol)
   Genes: A0H76_1402-t39_1-p1 or A0H76_777-t39_1-p1

Fructose and mannose metabolism
1. Mannose 1 phosphate guanylyltransferase, EC 2.7.7.13
   GTP + H+ + D-Mannose 1-phosphate → GDP-D-mannose + Diphosphate  (cytosol)
   Genes: A0H76_2491-t39_1-p1

Purine metabolism
1. Nucleoside diphosphate kinase  ATPIDP, EC 2.7.4.6
   ATP + IDP → ADP + ITP  (cytosol)
   Genes: A0H76_81-t39_1-p1

Sphingolipid metabolism
1. Serine C palmitoyltransferase, EC 2.3.1.50
   H+ + Palmitoyl-CoA (n-C16:0CoA) + L-Serine → 3 Dehydrosphinganine + CO2 + CoA  (cytosol)
   Genes: A0H76_1064-t39_1-p1

Polyprenyl Metabolism
1. Undecaprenyl-diphosphate synthase
   All trans Decaprenyl diphosphate + Isopentenyl diphosphate → Diphosphate + Undecaprenyl diphosphate  (cytosol)
   Genes: A0H76_1068-t39_1-p1

Quinone Biosynthesis
1. HBZOPT6
   4-Hydroxybenzoate + All-trans-Octaprenyl diphosphate (5 repeating units) → 3 Hexaprenyl 4 hydroxybenzoate + Diphosphate  (cytosol)
   Genes: A0H76_1068-t39_1-p1

Nucleotides
1. Nucleoside-diphosphate kinase (ATP dIDP), EC 2.7.4.6
   ATP + DIDP; 2'-deoxyinosine-5'-diphosphate(3-) → ADP + DITP(4-)  (cytosol)
   Genes: A0H76_81-t39_1-p1

One carbon pool by folate
1. Folate reductase, EC 1.5.1.3
   Folate + H+ + NADPH → 7,8-Dihydrofolate + NADP+  (cytosol)
   Genes: A0H76_344-t39_1-p1
2. Dihydrofolate reductase (NAD+), EC 1.5.1.3
   7,8-Dihydrofolate + H+ + NADH → NAD+ + 5,6,7,8-Tetrahydrofolate  (cytosol)
   Genes: A0H76_344-t39_1-p1

Arginine and proline metabolism
1. Aminopeptidase (pro-gly)
   H2O + L-Prolinylglycine → Glycine + L-Proline  (cytosol)
   Genes: A0H76_1358-t39_1-p1 or A0H76_588-t39_1-p1 or A0H76_675-t39_1-p1

Anaplerotic Reactions
1. Inorganic diphosphatase, EC 3.6.1.1
   H2O + Diphosphate → H+ + 2 Phosphate  (cytosol)
   Genes: A0H76_1186-t39_1-p1

Fatty Acid Degradation
1. Fatty acid  CoA ligase  tetradecanoate
   ATP + CoA + Tetradecanoate (n-C14:0) → AMP + Diphosphate + Tetradecanoyl-CoA (n-C14:0CoA)  (cytosol)
   Genes: A0H76_558-t39_1-p1

Translation
1. Pseudouridylate synthase
   2 H+ + Alpha-D-Ribose 5-phosphate + Uracil → H2O + Pseudouridine 5 phosphate C9H11N2O9P  (cytosol)
   Genes: A0H76_1804-t39_1-p1

Central Metabolism
1. Glycerol-3-phosphate dehydrogenase (FAD), EC 1.1.99.5, 1.1.5.3
   FAD + Glycerol 3-phosphate → Dihydroxyacetone phosphate + FADH2  (cytosol)
   Genes: A0H76_1137-t39_1-p1

N-Glycan biosynthesis
1. Dolichyl-phosphate beta-D-mannosyltransferase
   Dolichol phosphate C15H27O4P + GDP-D-mannose → Dolichyl phosphate D mannose + GDP  (cytosol)
   Genes: A0H76_2335-t39_1-p1

Alternate Carbon, Butanediol Metabolism
1. Acetoin dehydrogenase
   R Acetoin + CoA + NAD+ → Acetaldehyde + Acetyl-CoA + H+ + NADH  (cytosol)
   Genes: A0H76_1699-t39_1-p1

Amino acids and related molecules
1. Gamma glutamyltransferase, EC 3.4.19.13
   Reduced glutathione + H2O → Cys Gly + L-Glutamate  (extracellular space)

Phosphoglycerolipid metabolism
1. CDP-diacylglycerol synthase (18:1(9Z)/16:0)
   CTP + H+ + 1-(9Z)-octadecenoyl,2-hexadecanoyl-sn-glycerol 3-phosphate → CDP-1-(11Z)-octadecenoyl,2-hexadecanoyl-sn-glycerol + Diphosphate  (cytosol)

Energy Metabolism
1. ATP synthase (10 protons for three ATP)
   3 ADP [cytosol] + 10 H+ [extracellular space] + 3 Phosphate [cytosol] → 3 ATP [cytosol] + 3 H2O [cytosol] + 7 H+ [cytosol]

Fatty acid synthesis
1. Butyrate Coenzyme A Ligase
   ATP + CoA + Decanoate (n-C10:0) → AMP + Decanoyl-CoA (n-C10:0CoA) + Diphosphate  (cytosol)

Selenoamino acid metabolism
1. Selenite:ferredoxin oxidoreductase, cytosol, EC 1.8.7.1
   6 Reduced ferredoxin + Selenite → 6 Oxidized ferredoxin + 3 H2O + 6 H+ + Selenide  (cytosol)

Pyruvate metabolism;Glyoxylate metabolism
1. (FeFe)-hydrogenase, cytoplasm, EC 1.12.7.2, 1.12.99.-
   2 Reduced ferredoxin → 2 Oxidized ferredoxin + Hydrogen + 2 H+  (cytosol)